SRR9275564.asm1 (Gibbons-Lab/2021_microbiome_course_data): Redox Metabolism
Organism: an organism or community that the file does not name
5 reactions and 4 genes.
The model file names no subsystems; reactions are grouped by the subsystem or pathway that their identifiers have in BiGG, VMH, KEGG or MetaCyc, so a group may be only a fragment of its pathway.

1. Aldehyde dehydrogenase  formaldehyde  NAD (ALDD1), EC 1.2.1.46
   Formaldehyde + H2O + Nicotinamide adenine dinucleotide → Formate + 2 H+ + Nicotinamide adenine dinucleotide - reduced  (cytosol)
   Genes: k141_218_47

2. CYTBD2
   2 H+ [cytosol] + Menaquinol 8 [cytosol] + 0.5 O2 [cytosol] → H2O [cytosol] + 2 H+ [extracellular space] + Menaquinone 8 [cytosol]
   Genes: k141_282_115

3. Nitronate Monooxygenase (NMO)
   Ethanolamine + Reduced FMN + O2 → Acetaldehyde + FMN C17H19N4O9P + Nitrite + 6 H+  (cytosol)
   Genes: k141_236_55

4. CMCBTFL
   Carboxymycobactin T (R=8 carbon, final carbon is carboxyl group) [cytosol] + Iron (Fe3+) [extracellular space] → Iron(III) chelated carboxymycobactin T (R=8 carbon, final carbon is carboxyl group) [cytosol]
   Genes: k141_199_74

5. CMCBTFU
   Iron(III) chelated carboxymycobactin T (R=8 carbon, final carbon is carboxyl group) → Carboxymycobactin T (R=8 carbon, final carbon is carboxyl group) + Iron (Fe3+) + H+  (cytosol)
   Genes: k141_199_74